Pathway: Citrate cycle (TCA cycle) - Candidatus Portiera aleyrodidarum AD-CAI
KEGG pathway plc00020
Organism: Candidatus Portiera aleyrodidarum AD-CAI (Prokaryotes > Bacteria > other Gammaproteobacteria > Portiera)
Genes are placed on KEGG's reference pathway by orthology. The organism may not use every step.
Class: Metabolism > Carbohydrate metabolism

[Pyruvate oxidation, pyruvate => acetyl-CoA (module M00307, complete in this genome)]
1. Pyruvate + Thiamin diphosphate => 2-(alpha-Hydroxyethyl)thiamine diphosphate. Pyruvate + Thiamin diphosphate <=> 2-(alpha-Hydroxyethyl)thiamine diphosphate + CO2 (R00014, EC 1.2.4.1). Catalysed by pyruvate dehydrogenase E1 component: aceE (PAD_173).
2. 2-(alpha-Hydroxyethyl)thiamine diphosphate + Enzyme N6-(lipoyl)lysine <=> [Dihydrolipoyllysine-residue acetyltransferase] S-acetyldihydrolipoyllysine + Thiamin diphosphate (R03270, EC 1.2.4.1). Catalysed by pyruvate dehydrogenase E1 component: aceE.
3. [Dihydrolipoyllysine-residue acetyltransferase] S-acetyldihydrolipoyllysine <=> Acetyl-CoA + Enzyme N6-(dihydrolipoyl)lysine. Acetyl-CoA + Enzyme N6-(dihydrolipoyl)lysine <=> CoA + [Dihydrolipoyllysine-residue acetyltransferase] S-acetyldihydrolipoyllysine (R02569, EC 2.3.1.12). Catalysed by pyruvate dehydrogenase E2 component (dihydrolipoyllysine-residue acetyltransferase): aceF (PAD_172).
Alternative to steps 1-3: Pyruvate => Acetyl-CoA. Pyruvate + CoA + NAD+ <=> Acetyl-CoA + CO2 + NADH + H+ (R00209, EC 1.2.1.104). Catalysed by pyruvate dehydrogenase E1 component: aceE; dihydrolipoyl dehydrogenase: lpd (PAD_078); pyruvate dehydrogenase E2 component (dihydrolipoyllysine-residue acetyltransferase): aceF.
4. Enzyme N6-(dihydrolipoyl)lysine <=> Enzyme N6-(lipoyl)lysine. Enzyme N6-(dihydrolipoyl)lysine + NAD+ <=> Enzyme N6-(lipoyl)lysine + NADH + H+ (R07618, EC 1.8.1.4). Catalysed by dihydrolipoyl dehydrogenase: lpd.

[Further reactions]
2-Oxoglutarate + Thiamin diphosphate => 3-Carboxy-1-hydroxypropyl-ThPP. 2-Oxoglutarate + Thiamin diphosphate <=> 3-Carboxy-1-hydroxypropyl-ThPP + CO2 (R00621, EC 1.2.4.2). Catalysed by 2-oxoglutarate dehydrogenase E1 component: sucA (PAD_080).
3-Carboxy-1-hydroxypropyl-ThPP + Enzyme N6-(lipoyl)lysine <=> [Dihydrolipoyllysine-residue succinyltransferase] S-succinyldihydrolipoyllysine + Thiamin diphosphate (R03316, EC 1.2.4.2). Catalysed by 2-oxoglutarate dehydrogenase E1 component: sucA.
[Dihydrolipoyllysine-residue succinyltransferase] S-succinyldihydrolipoyllysine <=> Succinyl-CoA + Enzyme N6-(dihydrolipoyl)lysine. Succinyl-CoA + Enzyme N6-(dihydrolipoyl)lysine <=> CoA + [Dihydrolipoyllysine-residue succinyltransferase] S-succinyldihydrolipoyllysine (R02570, EC 2.3.1.61). Catalysed by 2-oxoglutarate dehydrogenase E2 component (dihydrolipoamide succinyltransferase): sucB (PAD_079).

[Modules complete in this genome]
Pyruvate oxidation, pyruvate => acetyl-CoA (M00307)
